Fatty acid degradation in Corynebacterium glutamicum (strain R)
Subsystem of Path2Models BMID000000141340, a genome-scale metabolic model of Corynebacterium glutamicum (strain R). It holds 9 reactions and 15 genes.
The model assigns no subsystems; reactions are grouped by the KEGG pathway of their KEGG reaction, so a group may be only a fragment of its pathway. Arrows are two-way because the pipeline did not curate directions.

1. butanoyl-CoA:acetyl-CoA C-butanoyltransferase, EC 2.3.1.155, 2.3.1.16, 2.3.1.9
   CoA + 3-oxohexanoyl-CoA ⇌ acetyl-CoA(4-) + butanoyl-CoA  (intracellular)
   Genes: cgR_2274
   KEGG R01177

2. Acetyl-CoA:acetyl-CoA C-acetyltransferase, EC 2.3.1.16, 2.3.1.9
   CoA + acetoacetyl-CoA(4-) ⇌ 2 acetyl-CoA(4-)  (intracellular)
   Genes: cgR_2274
   KEGG R00238

3. Glutaryl-CoA:(acceptor) 2,3-oxidoreductase (decarboxylating), EC 1.3.8.6, 1.3.99.7
   H(+) + CO(2) + crotonoyl-CoA(4-) + FADH2 ⇌ 2 H(+) + glutaryl-CoA(5-) + FAD  (intracellular)
   Genes: cgR_0374
   KEGG R02487

4. Palmitate:CoA ligase (AMP-forming), EC 6.2.1.12, 6.2.1.3
   diphosphate(3-) + AMP + palmitoyl-CoA ⇌ palmitate + CoA + ATP  (intracellular)
   Genes: cgR_0472 or cgR_2168 or MetaCyc_GJBE_1326_MONOMER or MetaCyc_GJBE_2892_MONOMER
   KEGG R01280

5. (S)-3-Hydroxybutanoyl-CoA hydro-lyase, EC 4.2.1.-, 4.2.1.116, 4.2.1.17, 4.2.1.55
   H2O + crotonoyl-CoA(4-) ⇌ (S)-3-hydroxybutanoyl-CoA(4-)  (intracellular)
   Genes: MetaCyc_GJBE_689_MONOMER
   KEGG R03026

6. (S)-3-Hydroxybutanoyl-CoA:NAD+ oxidoreductase, EC 1.1.1.157, 1.1.1.211, 1.1.1.35
   H(+) + NADH(2-) + acetoacetyl-CoA(4-) ⇌ (S)-3-hydroxybutanoyl-CoA(4-) + NAD(+)  (intracellular)
   Genes: cgR_0655
   KEGG R01975

7. primary_alcohol:NAD+ oxidoreductase, EC 1.1.1.1, 1.1.1.71
   H(+) + NADH(2-) + aldehyde ⇌ NAD(+) + a primary alcohol  (intracellular)
   Genes: cgR_2695
   KEGG R00623, R07326

8. Aldehyde:NAD+ oxidoreductase, EC 1.2.1.3, 1.2.1.5
   H2O + aldehyde + NAD(+) ⇌ 2 H(+) + NADH(2-) + fatty acid anion  (intracellular)
   Genes: cgR_0018 or cgR_2330 or cgR_2572 or cgR_2686 or cgR_2826 or MetaCyc_GJBE_689_MONOMER
   KEGG R00538, R00631

9. (S)-Hydroxydecanoyl-CoA hydro-lyase, EC 4.2.1.17, 4.2.1.74
   H2O + trans-dec-2-enoyl-CoA ⇌ (S)-3-hydroxydecanoyl-CoA  (intracellular)
   Genes: MetaCyc_GJBE_689_MONOMER or MetaCyc_GJBE_1063_MONOMER
   KEGG R04744

Genes: cgR_2274, cgR_2695, cgR_0374, cgR_0018, cgR_2330, cgR_2572, cgR_2686, cgR_2826, MetaCyc_GJBE_689_MONOMER, cgR_0472, cgR_2168, MetaCyc_GJBE_1326_MONOMER, MetaCyc_GJBE_2892_MONOMER, cgR_0655, MetaCyc_GJBE_1063_MONOMER